De Novo Triacylglycerol Biosynthesis TG(15:0/24:0/20:4(8Z,11Z,14Z,17Z)) (PW133997)

Organism: Mus musculus
Category: Metabolic
Propagated by homology from PW017972

Summary
A triglyceride (TG, triacylglycerol, TAG, or triacylglyceride) is an ester derived from glycerol and three fatty acids. Triglycerides are the main constituents of body fat in humans and other animals, as well as vegetable fat. They are also present in the blood to enable the bidirectional transference of adipose fat and blood glucose from the liver, and are a major component of human skin oils. (Wikipedia) De novo biosynthesis of triglycerides is also known as the phosphatidic acid pathway, and it is mainly associated with the liver and adipose tissue. All membrane-localized enzymes are coloured dark green in the image. First, dihydroxyacetone phosphate (or glycerone phosphate) from glycolysis is used by the cytosolic enzyme glycerol-3-phosphate dehydrogenase [NAD(+)] to synthesize sn-glycerol 3-phosphate. Second, the mitochondrial outer membrane enzyme glycerol-3-phosphate acyltransferase esterifies an acyl-group to the sn-1 position of sn-glycerol 3-phosphate to form 1-acyl-sn-glycerol 3-phosphate (lysophosphatidic acid or LPA). The next three steps are localized to the endoplasmic reticulum membrane. The enzyme 1-acyl-sn-glycerol-3-phosphate acyltransferase converts LPA into phosphatidic acid (1,2-diacyl-sn-glycerol 3-phosphate) by esterifying an acyl-group to the sn-2 position of the glycerol backbone. Next, magnesium-dependent phosphatidate phosphatase catalyzes the conversion of phosphatidic acid into diacylglycerol. Last, the enzyme diacylglycerol O-acyltransferase synthesizes triacylglycerol from diacylglycerol and a fatty acyl-CoA.

Reactions among these elements
1. Dihydroxyacetone phosphate + NADH => Glycerol 3-phosphate + NAD; catalyst: Glycerol-3-phosphate dehydrogenase [NAD(+)], cytoplasmic (Gpd1)
2. Pentadecanoyl-CoA + Glycerol 3-phosphate => Coenzyme A + LysoPA(15:0/0:0); catalyst: Glycerol-3-phosphate acyltransferase (Gpam), glycerol-3-phosphate acyltransferase
3. LysoPA(15:0/0:0) + Tetracosanoyl-CoA   => Coenzyme A + PA(15:0/24:0); catalyst: 1-Acyl-sn-glycerol-3-phosphate acyltransferase (Agpat2)
4. PA(15:0/24:0) + Water => DG(15:0/24:0/0:0) + Phosphate; catalyst: Phosphatidate phosphatase (Lpin1)
5. DG(15:0/24:0/0:0) + Eicosatetraenoyl-CoA => TG(15:0/24:0/20:4(8Z,11Z,14Z,17Z)) + Coenzyme A; catalyst: Diacylglycerol O-acyltransferase

Proteins
Glycerol-3-phosphate dehydrogenase [NAD(+)], cytoplasmic (Gpd1, P13707)

Metabolites
Coenzyme A; DG(15:0/24:0/0:0); Dihydroxyacetone phosphate; Eicosatetraenoyl-CoA; Glycerol 3-phosphate; Hydrogen Ion; LysoPA(15:0/0:0); NAD; NADH; PA(15:0/24:0); Pentadecanoyl-CoA; Phosphate; Tetracosanoyl-CoA  ; TG(15:0/24:0/20:4(8Z,11Z,14Z,17Z)); Water